A KEGG organism pathway
Organism: Ficedula albicollis (collared flycatcher) (Eukaryotes > Animals > Birds > Passeriformes) (part 11 of 12)
Projected from a reference pathway through KEGG orthologs, so not all of it need apply to this organism.

Further reactions:
Arachidonate <=> 8,9-EET. Arachidonate + Oxygen + NADPH + H+ <=> 8,9-EET + NADP+ + H2O (R07051, EC 1.14.14.1). Catalysed by cytochrome P450 family 2 subfamily C: 101806491, 101815619; cytochrome P450 family 2 subfamily J: 101811920, 101817417.
8,9-EET <=> 8,9-DHET. 8,9-EET + H2O <=> 8,9-DHET (R07110, EC 3.3.2.10). Catalysed by soluble epoxide hydrolase / lipid-phosphate phosphatase: EPHX2.
Arachidonate <=> 5,6-EET. Arachidonate + Oxygen + NADPH + H+ <=> 5,6-EET + NADP+ + H2O (R07052, EC 1.14.14.1). Catalysed by cytochrome P450 family 2 subfamily C: 101806491, 101815619; cytochrome P450 family 2 subfamily J: 101811920, 101817417.
5,6-EET <=> 5,6-DHET. 5,6-EET + H2O <=> 5,6-DHET (R07111, EC 3.3.2.10). Catalysed by soluble epoxide hydrolase / lipid-phosphate phosphatase: EPHX2.
Prostaglandin D2 <=> Prostaglandin H2. Prostaglandin H2 <=> Prostaglandin D2 (R02266, EC 5.3.99.2). Catalysed by prostaglandin-H2 D-isomerase: 101805755; prostaglandin-H2 D-isomerase / glutathione transferase: HPGDS.
Thromboxane A2 <=> Prostaglandin H2. Prostaglandin H2 <=> Thromboxane A2 (R02268, EC 5.3.99.5). Catalysed by thromboxane-A synthase: TBXAS1 (101821781).
Nicotinamide-beta-riboside <=> Nicotinamide. Nicotinamide-beta-riboside + Orthophosphate <=> Nicotinamide + alpha-D-Ribose 1-phosphate (R02294, EC 2.4.2.1). Catalysed by purine-nucleoside phosphorylase: PNP.
Nicotinamide-beta-riboside <=> Nicotinamide D-ribonucleotide. Nicotinamide D-ribonucleotide + H2O <=> Nicotinamide-beta-riboside + Orthophosphate (R02323, EC 3.1.3.5). Catalysed by 5'-nucleotidase: NT5C2, NT5M, NT5C1B, NT5C1A, NT5C, 101814541, 101819316; 5'-nucleotidase: NT5E.
Nicotinamide D-ribonucleotide <=> NAD+. NAD+ + H2O <=> AMP + Nicotinamide D-ribonucleotide (R00103, EC 3.6.1.22, 3.6.1.9). Catalysed by ectonucleotide pyrophosphatase/phosphodiesterase family member 1/3: ENPP1, ENPP3; NAD+ diphosphatase: NUDT13, NUDT12.
Nicotinamide D-ribonucleotide <=> NAD+. ATP + Nicotinamide D-ribonucleotide <=> Diphosphate + NAD+ (R00137, EC 2.7.7.1, 2.7.7.18). Catalysed by nicotinamide mononucleotide adenylyltransferase: NMNAT3, NMNAT2, NMNAT1.
Nicotinamide D-ribonucleotide <=> Nicotinamide. Nicotinamide D-ribonucleotide + Diphosphate <=> Nicotinamide + 5-Phospho-alpha-D-ribose 1-diphosphate (R01271, EC 2.4.2.12). Catalysed by nicotinamide phosphoribosyltransferase: NAMPT (101808963).
Nicotinamide-beta-riboside <=> Nicotinamide D-ribonucleotide. ATP + Nicotinamide-beta-riboside <=> ADP + Nicotinamide D-ribonucleotide (R02324, EC 2.7.1.22). Catalysed by nicotinamide/nicotinate riboside kinase: 101808680, NMRK1, NMRK2.
Bilirubin <=> Bilirubin beta-diglucuronide. 2 UDP-glucuronate + Bilirubin <=> 2 UDP + Bilirubin beta-diglucuronide (R02389, EC 2.4.1.17). Catalysed by glucuronosyltransferase: 101813090, UGT2B17, 101816485, 101816874, UGT1A1, 101818561, 101818752, 101818948, 101821535.
Bilirubin <=> Biliverdin. Bilirubin + NAD+ <=> Biliverdin + NADH + H+ (R02391, EC 1.3.1.24). Catalysed by biliverdin reductase: BLVRA (101818701).
Bilirubin <=> Biliverdin. Bilirubin + NADP+ <=> Biliverdin + NADPH + H+ (R02393, EC 1.3.1.24). Catalysed by biliverdin reductase: BLVRA.
Cysteamine <=> Hypotaurine. Cysteamine + Oxygen <=> Hypotaurine (R02467, EC 1.13.11.19). Catalysed by cysteamine dioxygenase: ADO (101819629).
Deoxycytidine <=> Deoxyuridine. Deoxycytidine + H2O <=> Deoxyuridine + Ammonia (R02485, EC 3.5.4.5). Catalysed by cytidine deaminase: CDA; cytidine deaminase: CDADC1.
Deoxyuridine <=> dUMP. ATP + Deoxyuridine <=> ADP + dUMP (R02099, EC 2.7.1.21). Catalysed by thymidine kinase: TK1, TK2.
Deoxyuridine <=> dUMP. dUMP + H2O <=> Deoxyuridine + Orthophosphate (R02102, EC 3.1.3.5, 3.1.3.89). Catalysed by 5'-nucleotidase: NT5C2, NT5M, NT5C1B, NT5C1A, NT5C, 101814541, 101819316; 5'-deoxynucleotidase: HDDC2; 5'-nucleotidase: NT5E.
Deoxyuridine <=> Uracil. Deoxyuridine + Orthophosphate <=> Uracil + 2-Deoxy-D-ribose 1-phosphate (R02484, EC 2.4.2.3, 2.4.2.1). Catalysed by uridine phosphorylase: UPP1, UPP2; purine-nucleoside phosphorylase: PNP.
(R)-Lactaldehyde <=> Methylglyoxal. (R)-Lactaldehyde + NAD+ <=> Methylglyoxal + NADH + H+ (R02527, EC 1.1.1.79). Catalysed by glyoxylate/hydroxypyruvate reductase: GRHPR.
(R)-S-Lactoylglutathione <=> Methylglyoxal. (R)-S-Lactoylglutathione <=> Glutathione + Methylglyoxal (R02530, EC 4.4.1.5). Catalysed by lactoylglutathione lyase: GLO1 (101812752).
Prostaglandin F2alpha <=> Prostaglandin E2. Prostaglandin F2alpha + NADP+ <=> Prostaglandin E2 + NADPH + H+ (R02581, EC 1.1.1.184, 1.1.1.189). Catalysed by carbonyl reductase 1: 101809650, CBR1.
Prostaglandin E2 <=> Prostaglandin H2. Prostaglandin H2 <=> Prostaglandin E2 (R02265, EC 5.3.99.3). Catalysed by microsomal prostaglandin-E synthase 2: PTGES2 (101819252); microsomal prostaglandin-E synthase 1: PTGES (101814687); cytosolic prostaglandin-E synthase: PTGES3 (101815630).
N-Trimethyl-2-aminoethylphosphonate <=> CMP-N-trimethyl-2-aminoethylphosphonate. CTP + N-Trimethyl-2-aminoethylphosphonate <=> Diphosphate + CMP-N-trimethyl-2-aminoethylphosphonate (R02590, EC 2.7.7.15). Catalysed by choline-phosphate cytidylyltransferase: PCYT1A, PCYT1B.
CMP-N-trimethyl-2-aminoethylphosphonate <=> Diacylglyceryl-N-trimethyl-2-aminoethylphosphonate. CMP-N-trimethyl-2-aminoethylphosphonate + 1,2-Diacyl-sn-glycerol <=> CMP + Diacylglyceryl-N-trimethyl-2-aminoethylphosphonate (R04922, EC 2.7.8.2). Catalysed by diacylglycerol cholinephosphotransferase: CHPT1; choline/ethanolamine phosphotransferase: CEPT1.
beta-D-Fructose 2,6-bisphosphate <=> beta-D-Fructose 6-phosphate. beta-D-Fructose 2,6-bisphosphate + H2O <=> beta-D-Fructose 6-phosphate + Orthophosphate (R02731, EC 3.1.3.46). Catalysed by 6-phosphofructo-2-kinase / fructose-2,6-biphosphatase 3: PFKFB3 (101806404); fructose-2,6-bisphosphatase: TIGAR (101817913).
beta-D-Fructose 6-phosphate <=> alpha-D-Glucose 6-phosphate. alpha-D-Glucose 6-phosphate <=> beta-D-Fructose 6-phosphate (R02740, EC 5.3.1.9). Catalysed by glucose-6-phosphate isomerase: GPI.
2-Deoxy-D-ribose 1-phosphate <=> 2-Deoxy-D-ribose 5-phosphate (R02749, EC 5.4.2.7). Catalysed by phosphoglucomutase / phosphopentomutase: PGM2.
2-Deoxy-D-ribose 5-phosphate <=> D-Glyceraldehyde 3-phosphate. 2-Deoxy-D-ribose 5-phosphate <=> D-Glyceraldehyde 3-phosphate + Acetaldehyde (R01066, EC 4.1.2.4). Catalysed by deoxyribose-phosphate aldolase: DERA (101808201).
2-Deoxy-D-ribose 5-phosphate <=> Deoxyribose. 2-Deoxy-D-ribose 5-phosphate + ADP <=> Deoxyribose + ATP (R02750, EC 2.7.1.15). Catalysed by ribokinase: RBKS.
3-Oxoacyl-[acyl-carrier protein] <=> (3R)-3-Hydroxyacyl-[acyl-carrier protein]. (3R)-3-Hydroxyacyl-[acyl-carrier protein] + NADP+ <=> 3-Oxoacyl-[acyl-carrier protein] + NADPH + H+ (R02767, EC 1.1.1.-). Catalysed by carbonyl reductase 4 / 3-oxoacyl-[acyl-carrier protein] reductase beta subunit: CBR4.
(3R)-3-Hydroxyacyl-[acyl-carrier protein] <=> trans-2,3-Dehydroacyl-[acyl-carrier protein]. (3R)-3-Hydroxyacyl-[acyl-carrier protein] <=> trans-2,3-Dehydroacyl-[acyl-carrier protein] + H2O (R10208, EC 4.2.1.-). Catalysed by 3-hydroxyacyl-thioester dehydratase, animal type: 101809145.
P1,P4-Bis(5'-xanthosyl) tetraphosphate <=> XTP. P1,P4-Bis(5'-xanthosyl) tetraphosphate + H2O <=> XTP + Xanthosine 5'-phosphate (R02805, EC 3.6.1.17). Catalysed by bis(5'-nucleosidyl)-tetraphosphatase: NUDT2.
XTP <=> Xanthosine 5'-phosphate. XTP + H2O <=> Xanthosine 5'-phosphate + Diphosphate (R02720, EC 3.6.1.66). Catalysed by XTP/dITP diphosphohydrolase: ITPA.
21-Deoxycortisol <=> Cortisol. 21-Deoxycortisol + [Reduced NADPH---hemoprotein reductase] + Oxygen <=> Cortisol + [Oxidized NADPH---hemoprotein reductase] + H2O (R02838, EC 1.14.14.16). Catalysed by steroid 21-monooxygenase: 101816789.
5-Hydroxyindoleacetaldehyde <=> Serotonin. Serotonin + H2O + Oxygen <=> 5-Hydroxyindoleacetaldehyde + Ammonia + Hydrogen peroxide (R02908, EC 1.4.3.4). Catalysed by monoamine oxidase: MAOB, MAOA.
Pantetheine <=> Pantetheine 4'-phosphate. ATP + Pantetheine <=> ADP + Pantetheine 4'-phosphate (R02971, EC 2.7.1.33). Catalysed by type II pantothenate kinase: PANK1, PANK3, PANK2.
Pantetheine <=> Pantothenate. Pantetheine + H2O <=> Pantothenate + Cysteamine (R02973, EC 3.5.1.92). Catalysed by pantetheine hydrolase: VNN1 (101807492), 101808136.
Leukotriene B4 <=> Leukotriene A4. Leukotriene A4 + H2O <=> Leukotriene B4 (R03057, EC 3.3.2.6). Catalysed by leukotriene-A4 hydrolase: LTA4H (101817783).
Leukotriene A4 <=> 5(S)-HPETE. 5(S)-HPETE <=> Leukotriene A4 + H2O (R03058, EC 1.13.11.34). Catalysed by arachidonate 5-lipoxygenase: ALOX5 (101813553).
5(S)-HPETE <=> Arachidonate. Arachidonate + Oxygen <=> 5(S)-HPETE (R01595, EC 1.13.11.34). Catalysed by arachidonate 5-lipoxygenase: ALOX5.
5(S)-HPETE <=> 5(S)-HETE. 2 Glutathione + 5(S)-HPETE <=> Glutathione disulfide + 5(S)-HETE + H2O (R07034, EC 1.11.1.12). Catalysed by phospholipid-hydroperoxide glutathione peroxidase: GPX4.
Leukotriene C4 <=> Leukotriene A4. Leukotriene A4 + Glutathione <=> Leukotriene C4 (R03059, EC 4.4.1.20). Catalysed by leukotriene-C4 synthase: 101806252, LTC4S (101806896).
3-Mercaptolactate <=> Mercaptopyruvate. 3-Mercaptolactate + NAD+ <=> Mercaptopyruvate + NADH + H+ (R03104, EC 1.1.1.27). Catalysed by L-lactate dehydrogenase: LDHB, LDHA.
N-Formyl-L-aspartate <=> L-Aspartate. N-Formyl-L-aspartate + H2O <=> Formate + L-Aspartate (R00526, EC 3.5.1.15). Catalysed by aspartoacylase: ASPA.
4-Trimethylammoniobutanal <=> 4-Trimethylammoniobutanoate. 4-Trimethylammoniobutanal + NAD+ + H2O <=> 4-Trimethylammoniobutanoate + NADH + H+ (R03283, EC 1.2.1.3, 1.2.1.47). Catalysed by aldehyde dehydrogenase (NAD+): ALDH2, ALDH3A2; aldehyde dehydrogenase family 9 member A1: ALDH9A1; aldehyde dehydrogenase family 7 member A1: ALDH7A1.
4-Trimethylammoniobutanoate <=> Carnitine. 4-Trimethylammoniobutanoate + 2-Oxoglutarate + Oxygen <=> Carnitine + Succinate + CO2 (R02397, EC 1.14.11.1). Catalysed by gamma-butyrobetaine dioxygenase: BBOX1 (101821064).
Pseudouridine <=> Pseudouridine 5'-phosphate. ATP + Pseudouridine <=> ADP + Pseudouridine 5'-phosphate (R03315, EC 2.7.1.83). Catalysed by pseudouridylate synthase / pseudouridine kinase: 101805779.
D-myo-Inositol 1,3-bisphosphate <=> Inositol 1-phosphate. D-myo-Inositol 1,3-bisphosphate + H2O <=> Inositol 1-phosphate + Orthophosphate (R03330, EC 3.1.3.64). Catalysed by myotubularin: MTM1.
Protein lysine <=> Procollagen 5-hydroxy-L-lysine. Protein lysine + 2-Oxoglutarate + Oxygen <=> Procollagen 5-hydroxy-L-lysine + Succinate + CO2 (R03376, EC 1.14.11.4). Catalysed by procollagen-lysine,2-oxoglutarate 5-dioxygenase 1: PLOD1 (101816277); procollagen-lysine,2-oxoglutarate 5-dioxygenase 2: PLOD2 (101811005).
Procollagen 5-hydroxy-L-lysine <=> 5-(D-Galactosyloxy)-L-lysine-procollagen. UDP-alpha-D-galactose + Procollagen 5-hydroxy-L-lysine <=> UDP + 5-(D-Galactosyloxy)-L-lysine-procollagen (R03380, EC 2.4.1.50). Catalysed by collagen beta-1,O-galactosyltransferase: COLGALT2 (101810055).
L-Hydroxylysine <=> 5-Phosphooxy-L-lysine. GTP + L-Hydroxylysine <=> GDP + 5-Phosphooxy-L-lysine (R03378, EC 2.7.1.81). Catalysed by hydroxylysine kinase: HYKK (101812642).
5-Phosphooxy-L-lysine <=> L-2-Aminoadipate 6-semialdehyde. 5-Phosphooxy-L-lysine + H2O <=> L-2-Aminoadipate 6-semialdehyde + Ammonia + Orthophosphate (R10270, EC 4.2.3.134). Catalysed by 5-phosphonooxy-L-lysine phospho-lyase: PHYKPL (101818003).
1-(1-Alkenyl)-sn-glycero-3-phosphoethanolamine <=> sn-Glycero-3-phosphoethanolamine. 1-(1-Alkenyl)-sn-glycero-3-phosphoethanolamine + H2O <=> Aldehyde + sn-Glycero-3-phosphoethanolamine (R03415, EC 3.3.2.2). Catalysed by alkenylglycerophosphocholine hydrolase: TMEM86A (101806881).
N6,N6,N6-Trimethyl-L-lysine <=> (3S)-3-Hydroxy-N6,N6,N6-trimethyl-L-lysine. N6,N6,N6-Trimethyl-L-lysine + 2-Oxoglutarate + Oxygen <=> (3S)-3-Hydroxy-N6,N6,N6-trimethyl-L-lysine + Succinate + CO2 (R03451, EC 1.14.11.8). Catalysed by trimethyllysine dioxygenase: TMLHE (101816366).
1D-myo-Inositol 3,4,5,6-tetrakisphosphate <=> 1D-myo-Inositol 1,3,4,5,6-pentakisphosphate. ATP + 1D-myo-Inositol 3,4,5,6-tetrakisphosphate <=> ADP + 1D-myo-Inositol 1,3,4,5,6-pentakisphosphate (R03479, EC 2.7.1.134). Catalysed by inositol-1,3,4-trisphosphate 5/6-kinase / inositol-tetrakisphosphate 1-kinase: ITPK1.
Phylloquinone <=> Vitamin K1 epoxide. Phylloquinone + Oxidized dithiothreitol + H2O <=> Vitamin K1 epoxide + Dithiothreitol (R03511, EC 1.17.4.4). Catalysed by vitamin-K-epoxide reductase (warfarin-sensitive): VKORC1L1 (101810261).
Vitamin K1 epoxide <=> Phylloquinol. Gla protein + Vitamin K1 epoxide + H2O <=> Gla protein precursor + Phylloquinol + CO2 + Oxygen (R05144, EC 4.1.1.90). Catalysed by vitamin K-dependent gamma-carboxylase: GGCX (101818545).
2-Hydroxyglutarate <=> 2-Oxoglutarate. 2-Hydroxyglutarate + FAD <=> 2-Oxoglutarate + FADH2 (R03534, EC 1.1.99.2). Catalysed by 2-hydroxyglutarate dehydrogenase: L2HGDH (101808533).
Carbamate <=> Carbamoyl phosphate. ATP + Carbamate <=> ADP + Carbamoyl phosphate (R01395, EC 6.3.5.5). Catalysed by carbamoyl-phosphate synthase / aspartate carbamoyltransferase / dihydroorotase: CAD.
L-Selenocysteine <=> L-Alanine + Hydrogen selenide. L-Selenocysteine + Reduced acceptor <=> Hydrogen selenide + L-Alanine + Acceptor (R03599, EC 4.4.1.16). Catalysed by selenocysteine lyase: SCLY (101805741).
Hydrogen selenide <=> Selenophosphoric acid. ATP + Hydrogen selenide + H2O <=> AMP + Selenophosphoric acid + Orthophosphate (R03595, EC 2.7.9.3). Catalysed by selenide, water dikinase: SEPHS1 (101814267), SEPHS2 (101820847).
Selenophosphoric acid <=> L-Selenocysteinyl-tRNA(Sec). O-Phosphoseryl-tRNA(Sec) + Selenophosphoric acid + H2O <=> L-Selenocysteinyl-tRNA(Sec) + 2 Orthophosphate (R08224, EC 2.9.1.2). Catalysed by O-phospho-L-seryl-tRNASec:L-selenocysteinyl-tRNA synthase: SEPSECS (101807497).
Linoleate <=> Phosphatidylcholine. Phosphatidylcholine + H2O <=> 1-Acyl-sn-glycero-3-phosphocholine + Linoleate (R07064, EC 3.1.1.4). Catalysed by secretory phospholipase A2: PLA2G12B, PLA2G12A, 101809938, 101810138, PLA2G3, PROCA1, 101821833, PLA2G1B, 107604112; phospholipase B1, membrane-associated: 101808718, PLB1; cytosolic phospholipase A2: PLA2G4F, 101815404, PLA2G4B, PLA2G4A, 101821258, 101821460, 101821661, 101821861, 101822056, PLA2G4E; calcium-independent phospholipase A2: PLA2G6; HRAS-like suppressor 3: 101816770.
Glutaminyl-tRNA <=> L-Glutamine. ATP + L-Glutamine + tRNA(Gln) <=> AMP + Diphosphate + Glutaminyl-tRNA (R03652, EC 6.1.1.18). Catalysed by glutaminyl-tRNA synthetase: QARS1 (101808165).
L-Dopachrome <=> 5,6-Dihydroxyindole-2-carboxylate (R03673, EC 5.3.3.12). Catalysed by dopachrome tautomerase: DCT (101812075).
5,6-Dihydroxyindole-2-carboxylate <=> 5,6-Indolequinone-2-carboxylic acid. 2 5,6-Dihydroxyindole-2-carboxylate + Oxygen <=> 2 5,6-Indolequinone-2-carboxylic acid + 2 H2O (R08965, EC 1.14.18.-). Catalysed by tyrosinase-related protein 1: TYRP1 (101815694).
5,6-Dihydroxyindole <=> Indole-5,6-quinone. 2 5,6-Dihydroxyindole + Oxygen <=> 2 Indole-5,6-quinone + 2 H2O (R04884, EC 1.14.18.1). Catalysed by tyrosinase: TYR.
Aminoacetone <=> Methylglyoxal. Aminoacetone + H2O + Oxygen <=> Methylglyoxal + Ammonia + Hydrogen peroxide (R02529, EC 1.4.3.21, 1.4.3.4). Catalysed by monoamine oxidase: MAOB, MAOA; primary-amine oxidase: AOC3.
Linoleoyl-CoA <=> gamma-Linolenoyl-CoA. Linoleoyl-CoA + 2 Ferrocytochrome b5 + Oxygen + 2 H+ <=> gamma-Linolenoyl-CoA + 2 Ferricytochrome b5 + 2 H2O (R03814, EC 1.14.19.3). Catalysed by acyl-CoA 6-desaturase (Delta-6 desaturase): FADS2 (101810111).
Tryparedoxin <=> Tryparedoxin disulfide. 2'-Deoxyribonucleoside diphosphate + Tryparedoxin disulfide + H2O <=> Ribonucleoside diphosphate + Tryparedoxin (R08363, EC 1.17.4.1). Catalysed by ribonucleoside-diphosphate reductase subunit M1: RRM1; ribonucleoside-diphosphate reductase subunit M2: RRM2, RRM2B.
Protein lysine <=> Protein N6-methyl-L-lysine. Protein lysine + S-Adenosyl-L-methionine <=> Protein N6-methyl-L-lysine + S-Adenosyl-L-homocysteine (R03875, EC 2.1.1.354, 2.1.1.355, 2.1.1.356, 2.1.1.357, 2.1.1.359, 2.1.1.360, 2.1.1.361, 2.1.1.364, 2.1.1.367, 2.1.1.370, 2.1.1.371, 2.1.1.60). Catalysed by [histone H3]-lysine9 N-methyltransferase (ecotropic virus integration site 1 protein): MECOM (101806754); [histone H3]-lysine4 N-trimethyltransferase ASH1L: ASH1L (101819907); [histone H3]-lysine4 N-trimethyltransferase MLL1: KMT2A (101813917); [histone H3]-lysine4 N-trimethyltransferase MLL2: KMT2D (101818086); [histone H3]-lysine4 N-trimethyltransferase MLL3: KMT2C (101806346); [histone H3]-lysine4 N-trimethyltransferase MLL5: KMT2E (101812878); [histone H3]-lysine9 N-trimethyltransferase SUV39H: 101814584, SUV39H2 (101816158); [histone H3]-lysine9 N-trimethyltransferase EHMT: EHMT1 (101806838); [histone H3]-lysine4 N-trimethyltransferase SETD1: SETD1B (101812652); [histone H3]-lysine36 N-trimethyltransferase: SETD2 (101814785); [histone H3]-lysine36 N-dimethyltransferase NSD2: NSD2 (101814945); [histone H3]-lysine4 N-dimethyltransferase / [histone H3]-lysine27 N-dimethyltransferase: NSD3 (101807043); [histone H3]-lysine4/36 N-trimethyltransferase SMYD: SMYD2 (101807006), SMYD3 (101821319), SMYD1 (101822247); [histone H3]-lysine79 N-trimethyltransferase: DOT1L (101807609); [histone H4]-lysine20 N-methyltransferase SETD8: KMT5A (101821143); [histone H3]-lysine27 N-trimethyltransferase EZH2: EZH2 (101809240); [histone H3]-lysine4 N-methyltransferase: SETD7 (101807375); [histone H3]-lysine9 N-trimethyltransferase PRDM2: PRDM2 (101812782); [histone H3]-lysine36 N-dimethyltransferase SETMAR: 101813052; [histone H3]-lysine36 N-dimethyltransferase NSD1: NSD1 (101815424); [histone H3]-lysine27 N-trimethyltransferase EZH1: EZH1 (101811414); [histone H3]-lysine9 N-trimethyltransferase SETDB2: PHF11 (101812936); calmodulin-lysine N-methyltransferase: CAMKMT (101809315); [histone H4]-lysine20 N-methyltransferase PRDM6: PRDM6 (101815311); [histone H3]-lysine9 N-methyltransferase: PRDM16 (101819648).
Protein N6-methyl-L-lysine <=> Protein N6,N6-dimethyl-L-lysine. S-Adenosyl-L-methionine + Protein N6-methyl-L-lysine <=> S-Adenosyl-L-homocysteine + Protein N6,N6-dimethyl-L-lysine (R04866, EC 2.1.1.354, 2.1.1.355, 2.1.1.356, 2.1.1.357, 2.1.1.359, 2.1.1.360, 2.1.1.362, 2.1.1.370, 2.1.1.371, 2.1.1.60). Catalysed by [histone H3]-lysine4 N-trimethyltransferase ASH1L: ASH1L; [histone H3]-lysine4 N-trimethyltransferase MLL1: KMT2A; [histone H3]-lysine4 N-trimethyltransferase MLL2: KMT2D; [histone H3]-lysine4 N-trimethyltransferase MLL3: KMT2C; [histone H3]-lysine4 N-trimethyltransferase MLL5: KMT2E; [histone H3]-lysine9 N-trimethyltransferase SUV39H: 101814584, SUV39H2; [histone H3]-lysine9 N-trimethyltransferase EHMT: EHMT1; [histone H3]-lysine4 N-trimethyltransferase SETD1: SETD1B; [histone H3]-lysine36 N-trimethyltransferase: SETD2; [histone H3]-lysine36 N-dimethyltransferase NSD2: NSD2; [histone H3]-lysine4 N-dimethyltransferase / [histone H3]-lysine27 N-dimethyltransferase: NSD3; [histone H3]-lysine4/36 N-trimethyltransferase SMYD: SMYD2, SMYD3, SMYD1; [histone H3]-lysine79 N-trimethyltransferase: DOT1L; [histone H4]-N-methyl-L-lysine20 N-methyltransferase: KMT5B (101805731); [histone H3]-lysine27 N-trimethyltransferase EZH2: EZH2; [histone H3]-lysine9 N-trimethyltransferase PRDM2: PRDM2; [histone H3]-lysine36 N-dimethyltransferase SETMAR: 101813052; [histone H3]-lysine36 N-dimethyltransferase NSD1: NSD1; [histone H3]-lysine27 N-trimethyltransferase EZH1: EZH1; [histone H3]-lysine9 N-trimethyltransferase SETDB2: PHF11; calmodulin-lysine N-methyltransferase: CAMKMT.
Protein N6,N6-dimethyl-L-lysine <=> Protein N6,N6,N6-trimethyl-L-lysine. S-Adenosyl-L-methionine + Protein N6,N6-dimethyl-L-lysine <=> S-Adenosyl-L-homocysteine + Protein N6,N6,N6-trimethyl-L-lysine (R04867, EC 2.1.1.354, 2.1.1.355, 2.1.1.356, 2.1.1.359, 2.1.1.360, 2.1.1.60). Catalysed by [histone H3]-lysine4 N-trimethyltransferase ASH1L: ASH1L; [histone H3]-lysine4 N-trimethyltransferase MLL1: KMT2A; [histone H3]-lysine4 N-trimethyltransferase MLL2: KMT2D; [histone H3]-lysine4 N-trimethyltransferase MLL3: KMT2C; [histone H3]-lysine4 N-trimethyltransferase MLL5: KMT2E; [histone H3]-lysine9 N-trimethyltransferase SUV39H: 101814584, SUV39H2; [histone H3]-lysine9 N-trimethyltransferase EHMT: EHMT1; [histone H3]-lysine4 N-trimethyltransferase SETD1: SETD1B; [histone H3]-lysine36 N-trimethyltransferase: SETD2; [histone H3]-lysine36 N-dimethyltransferase NSD2: NSD2; [histone H3]-lysine4 N-dimethyltransferase / [histone H3]-lysine27 N-dimethyltransferase: NSD3; [histone H3]-lysine4/36 N-trimethyltransferase SMYD: SMYD2, SMYD3, SMYD1; [histone H3]-lysine79 N-trimethyltransferase: DOT1L; [histone H3]-lysine27 N-trimethyltransferase EZH2: EZH2; [histone H3]-lysine9 N-trimethyltransferase PRDM2: PRDM2; [histone H3]-lysine36 N-dimethyltransferase NSD1: NSD1; [histone H3]-lysine27 N-trimethyltransferase EZH1: EZH1; [histone H3]-lysine9 N-trimethyltransferase SETDB2: PHF11; calmodulin-lysine N-methyltransferase: CAMKMT.
Glutaminyl-tRNA <=> L-Glutamyl-tRNA(Gln). Glutaminyl-tRNA + L-Glutamate + Orthophosphate + ADP <=> L-Glutamyl-tRNA(Gln) + L-Glutamine + ATP + H2O (R03905, EC 6.3.5.7). Catalysed by aspartyl-tRNA(Asn)/glutamyl-tRNA(Gln) amidotransferase subunit A: QRSL1 (101821851); aspartyl-tRNA(Asn)/glutamyl-tRNA(Gln) amidotransferase subunit B: GATB (101807118); aspartyl-tRNA(Asn)/glutamyl-tRNA(Gln) amidotransferase subunit C: GATC (101821141).
Chondroitin <=> Dermatan (R04104, EC 5.1.3.19). Catalysed by chondroitin-glucuronate 5-epimerase: DSE (101810285), DSEL (101821907).
3-Hydroxyisovaleryl-CoA <=> 3-Methylcrotonyl-CoA. 3-Hydroxyisovaleryl-CoA <=> 3-Methylcrotonyl-CoA + H2O (R04137, EC 4.2.1.17). Catalysed by enoyl-CoA hydratase: ECHS1; enoyl-CoA hydratase / 3-hydroxyacyl-CoA dehydrogenase / 3,2-trans-enoyl-CoA isomerase: EHHADH; enoyl-CoA hydratase / long-chain 3-hydroxyacyl-CoA dehydrogenase: HADHA.
2-Acyl-1-alkyl-sn-glycero-3-phosphate <=> 1-Alkyl-2-acylglycerol. 2-Acyl-1-alkyl-sn-glycero-3-phosphate + H2O <=> 1-Alkyl-2-acylglycerol + Orthophosphate (R04162, EC 3.1.3.4). Catalysed by phospholipid phosphatase: PLPP1, PLPP3, PLPP2.
Globoside <=> alpha-D-Galactosyl-(1->4)-beta-D-galactosyl-(1->4)-beta-D-glucosyl-(1<->1)-ceramide. alpha-D-Galactosyl-(1->4)-beta-D-galactosyl-(1->4)-beta-D-glucosyl-(1<->1)-ceramide + N-Acetyl-D-galactosamine <=> Globoside + H2O (R04184, EC 3.2.1.52). Catalysed by hexosaminidase: HEXA, HEXB.
alpha-D-Galactosyl-(1->4)-beta-D-galactosyl-(1->4)-beta-D-glucosyl-(1<->1)-ceramide <=> Lactosylceramide. alpha-D-Galactosyl-(1->4)-beta-D-galactosyl-(1->4)-beta-D-glucosyl-(1<->1)-ceramide + H2O <=> D-Galactose + Lactosylceramide (R03618, EC 3.2.1.22). Catalysed by alpha-galactosidase: GLA.
(2S,3S)-3-Hydroxy-2-methylbutanoyl-CoA <=> 2-Methylacetoacetyl-CoA. (2S,3S)-3-Hydroxy-2-methylbutanoyl-CoA + NAD+ <=> 2-Methylacetoacetyl-CoA + NADH + H+ (R04203, EC 1.1.1.35). Catalysed by 3-hydroxyacyl-CoA dehydrogenase: HADH; enoyl-CoA hydratase / 3-hydroxyacyl-CoA dehydrogenase / 3,2-trans-enoyl-CoA isomerase: EHHADH.
(2S,3S)-3-Hydroxy-2-methylbutanoyl-CoA <=> 2-Methylbut-2-enoyl-CoA. (2S,3S)-3-Hydroxy-2-methylbutanoyl-CoA <=> 2-Methylbut-2-enoyl-CoA + H2O (R04204, EC 4.2.1.17). Catalysed by enoyl-CoA hydratase: ECHS1; enoyl-CoA hydratase / 3-hydroxyacyl-CoA dehydrogenase / 3,2-trans-enoyl-CoA isomerase: EHHADH; enoyl-CoA hydratase / long-chain 3-hydroxyacyl-CoA dehydrogenase: HADHA.
2-Methylbut-2-enoyl-CoA <=> (S)-2-Methylbutanoyl-CoA. (S)-2-Methylbutanoyl-CoA + Acceptor <=> 2-Methylbut-2-enoyl-CoA + Reduced acceptor (R03172, EC 1.3.8.1, 1.3.8.5, 1.3.8.7). Catalysed by butyryl-CoA dehydrogenase: ACADS; acyl-CoA dehydrogenase: ACADM, 101820718; short-chain 2-methylacyl-CoA dehydrogenase: ACADSB.
2-Aminoethylphosphonate <=> CMP-2-aminoethylphosphonate. CTP + 2-Aminoethylphosphonate <=> Diphosphate + CMP-2-aminoethylphosphonate (R04247, EC 2.7.7.14). Catalysed by ethanolamine-phosphate cytidylyltransferase: PCYT2.
CMP-2-aminoethylphosphonate <=> Diacylglyceryl-2-aminoethylphosphonate. CMP-2-aminoethylphosphonate + 1,2-Diacyl-sn-glycerol <=> CMP + Diacylglyceryl-2-aminoethylphosphonate (R04920, EC 2.7.8.1). Catalysed by ethanolaminephosphotransferase: SELENOI, 101820004; choline/ethanolamine phosphotransferase: CEPT1.
trans-3-Hydroxy-L-proline <=> 1-Pyrroline-2-carboxylate. trans-3-Hydroxy-L-proline <=> 1-Pyrroline-2-carboxylate + H2O (R04374, EC 4.2.1.77). Catalysed by trans-L-3-hydroxyproline dehydratase: L3HYPDH (101810740).
O-1-Alk-1-enyl-2-acyl-sn-glycero-3-phosphoethanolamine <=> 1-Alkyl-2-acylglycerophosphoethanolamine. 1-Alkyl-2-acylglycerophosphoethanolamine + 2 Ferrocytochrome b5 + Oxygen + 2 H+ <=> O-1-Alk-1-enyl-2-acyl-sn-glycero-3-phosphoethanolamine + 2 Ferricytochrome b5 + 2 H2O (R04571, EC 1.14.19.77). Catalysed by plasmanylethanolamine desaturase: TMEM189 (101814305).
O-1-Alk-1-enyl-2-acyl-sn-glycero-3-phosphoethanolamine <=> 1-Alkenyl-2-acylglycerol. O-1-Alk-1-enyl-2-acyl-sn-glycero-3-phosphoethanolamine + CMP <=> 1-Alkenyl-2-acylglycerol + CDP-ethanolamine (R07384, EC 2.7.8.1). Catalysed by ethanolaminephosphotransferase: SELENOI, 101820004; choline/ethanolamine phosphotransferase: CEPT1.
O-1-Alk-1-enyl-2-acyl-sn-glycero-3-phosphoethanolamine <=> 2-Acyl-1-(1-alkenyl)-sn-glycero-3-phosphate. O-1-Alk-1-enyl-2-acyl-sn-glycero-3-phosphoethanolamine + H2O <=> 2-Acyl-1-(1-alkenyl)-sn-glycero-3-phosphate + Ethanolamine (R07385, EC 3.1.4.4). Catalysed by phospholipase D1/2: PLD1; phospholipase D3/4: PLD4.
Phosphatidylinositol-3,4,5-trisphosphate <=> 1-Phosphatidyl-D-myo-inositol 4,5-bisphosphate. Phosphatidylinositol-3,4,5-trisphosphate + H2O <=> 1-Phosphatidyl-D-myo-inositol 4,5-bisphosphate + Orthophosphate (R04513, EC 3.1.3.67). Catalysed by phosphatidylinositol-3,4,5-trisphosphate 3-phosphatase and dual-specificity protein phosphatase PTEN: PTEN.
Phosphatidylinositol-3,4,5-trisphosphate <=> 1-Phosphatidyl-D-myo-inositol 4,5-bisphosphate. ATP + 1-Phosphatidyl-D-myo-inositol 4,5-bisphosphate <=> ADP + Phosphatidylinositol-3,4,5-trisphosphate (R04545, EC 2.7.1.153). Catalysed by phosphatidylinositol-4,5-bisphosphate 3-kinase catalytic subunit alpha/beta/delta: PIK3CD (101811931), PIK3CA (101814811), PIK3CB (101821801); phosphatidylinositol-4,5-bisphosphate 3-kinase catalytic subunit gamma: PIK3CG (101811117).
D-Galactosyl-N-acetyl-D-galactosaminyl-(N-acetylneuraminyl)-D-galactosyl-D-glucosylceramide <=> N-Acetyl-D-galactosaminyl-(N-acetylneuraminyl)-D-galactosyl-D-glucosylceramide. D-Galactosyl-N-acetyl-D-galactosaminyl-(N-acetylneuraminyl)-D-galactosyl-D-glucosylceramide + H2O <=> N-Acetyl-D-galactosaminyl-(N-acetylneuraminyl)-D-galactosyl-D-glucosylceramide + D-Galactose (R04633, EC 3.2.1.23). Catalysed by beta-galactosidase: GLB1.
N-Acetyl-D-galactosaminyl-(N-acetylneuraminyl)-D-galactosyl-D-glucosylceramide <=> GM3. N-Acetyl-D-galactosaminyl-(N-acetylneuraminyl)-D-galactosyl-D-glucosylceramide + H2O <=> GM3 + N-Acetyl-D-galactosamine (R04586, EC 3.2.1.52). Catalysed by hexosaminidase: HEXA, HEXB.
GM3 <=> Lactosylceramide. Lactosylceramide + N-Acetylneuraminate <=> GM3 + H2O (R03491, EC 3.2.1.18). Catalysed by sialidase-2/3/4: NEU3, NEU2, NEU4.
17alpha,21-Dihydroxy-5beta-pregnane-3,11,20-trione <=> Cortisone. 17alpha,21-Dihydroxy-5beta-pregnane-3,11,20-trione + NADP+ <=> Cortisone + NADPH + H+ (R02893, EC 1.3.1.3). Catalysed by 3-oxo-5-beta-steroid 4-dehydrogenase: AKR1D1.
Dihydrocortisol <=> Cortisol. Dihydrocortisol + NADP+ <=> Cortisol + NADPH + H+ (R02841, EC 1.3.1.3). Catalysed by 3-oxo-5-beta-steroid 4-dehydrogenase: AKR1D1.
21-Deoxycortisol <=> 11beta-Hydroxyprogesterone. 21-Deoxycortisol + [Oxidized NADPH---hemoprotein reductase] + H2O <=> 11beta-Hydroxyprogesterone + [Reduced NADPH---hemoprotein reductase] + Oxygen (R04852, EC 1.14.14.19). Catalysed by steroid 17alpha-monooxygenase / 17alpha-hydroxyprogesterone deacetylase: 101821194.
5-Hydroxyindoleacetaldehyde <=> 5-Hydroxyindoleacetate. 5-Hydroxyindoleacetaldehyde + NAD+ + H2O <=> 5-Hydroxyindoleacetate + H+ + NADH (R04903, EC 1.2.1.3). Catalysed by aldehyde dehydrogenase (NAD+): ALDH2, ALDH3A2; aldehyde dehydrogenase family 9 member A1: ALDH9A1; aldehyde dehydrogenase family 7 member A1: ALDH7A1.
5-Hydroxyindoleacetaldehyde <=> 5-Hydroxyindoleacetate. 5-Hydroxyindoleacetaldehyde + Oxygen + H2O <=> 5-Hydroxyindoleacetate + Hydrogen peroxide (R04904, EC 1.2.3.1). Catalysed by aldehyde oxidase: AOX1.
5-Hydroxykynurenamine <=> 4,6-Dihydroxyquinoline. 5-Hydroxykynurenamine + H2O + Oxygen <=> 4,6-Dihydroxyquinoline + Ammonia + Hydrogen peroxide + H2O (R04908, EC 1.4.3.4). Catalysed by monoamine oxidase: MAOB, MAOA.
5-Hydroxykynurenamine <=> 5-Hydroxykynurenine. 5-Hydroxykynurenamine + CO2 <=> 5-Hydroxykynurenine (R04909, EC 4.1.1.28). Catalysed by aromatic-L-amino-acid/L-tryptophan decarboxylase: DDC.
Se-Methyl-L-selenocysteine <=> Methaneselenol. Se-Methyl-L-selenocysteine + H2O <=> Pyruvate + Ammonia + Methaneselenol (R09366, EC 4.4.1.1, 4.4.1.13). Catalysed by kynurenine---oxoglutarate transaminase / cysteine-S-conjugate beta-lyase / glutamine---phenylpyruvate transaminase: KYAT1, KYAT3; cystathionine gamma-lyase: CTH, 101816380.
L-Selenocystathionine <=> Selenohomocysteine. L-Selenocystathionine + H2O <=> Selenohomocysteine + Ammonia + Pyruvate (R04941, EC 4.4.1.13). Catalysed by kynurenine---oxoglutarate transaminase / cysteine-S-conjugate beta-lyase / glutamine---phenylpyruvate transaminase: KYAT1, KYAT3.
Selenohomocysteine <=> L-Selenomethionine. Selenohomocysteine + 5-Methyltetrahydropteroyltri-L-glutamate <=> L-Selenomethionine + Tetrahydropteroyltri-L-glutamate (R09365, EC 2.1.1.13). Catalysed by 5-methyltetrahydrofolate--homocysteine methyltransferase: MTR.
L-Selenomethionine <=> Methaneselenol. L-Selenomethionine + H2O <=> Methaneselenol + Ammonia + 2-Oxobutanoate (R04770, EC 4.4.1.1). Catalysed by cystathionine gamma-lyase: CTH, 101816380.
L-Selenomethionine <=> Selenomethionyl-tRNA(Met). ATP + L-Selenomethionine + tRNA(Met) <=> AMP + Diphosphate + Selenomethionyl-tRNA(Met) (R04773, EC 6.1.1.10). Catalysed by methionyl-tRNA synthetase: MARS2 (101812633), MARS1 (101816484).
D-Urobilinogen <=> Bilirubin beta-diglucuronide. Bilirubin beta-diglucuronide + 2 H2O + 3 Reduced acceptor <=> D-Urobilinogen + 2 D-Glucuronate + 3 Acceptor (R04979, EC 3.2.1.31). Catalysed by beta-glucuronidase: GUSB.
GA1 <=> GA2. GA1 + H2O <=> GA2 + D-Galactose (R05112, EC 3.2.1.23). Catalysed by beta-galactosidase: GLB1.
GA2 <=> Lactosylceramide. GA2 + H2O <=> Lactosylceramide + N-Acetyl-D-galactosamine (R03492, EC 3.2.1.52). Catalysed by hexosaminidase: HEXA, HEXB.
trans-3-Chloroacrylic acid <=> trans-3-Chloroallyl aldehyde. trans-3-Chloroallyl aldehyde + H2O <=> trans-3-Chloroacrylic acid + 2 H+ (R05237, EC 1.2.1.3). Catalysed by aldehyde dehydrogenase (NAD+): ALDH2, ALDH3A2.

Name of this pathway: Metabolic pathways - Ficedula albicollis (collared flycatcher)
KEGG pathway fab01100
